Terpenoid backbone biosynthesis in an organism or community that the file does not name
Subsystem of SRR9219941.asm1 (Gibbons-Lab/2021_microbiome_course_data), a genome-scale metabolic model of an organism or community that the file does not name. It holds 6 reactions and 4 genes.
The model file names no subsystems; reactions are grouped by the subsystem or pathway that their identifiers have in BiGG, VMH, KEGG or MetaCyc, so a group may be only a fragment of its pathway.

1. MECDPDH4E
   2-C-methyl-D-erythritol 2,4-cyclodiphosphate + Reduced ferredoxin + H+ <-> Oxidized ferredoxin + 1-hydroxy-2-methyl-2-(E)-butenyl 4-diphosphate + H2O  (cytosol)
   Genes: k141_244_35

2. 1-hydroxy-2-methyl-2-(E)-butenyl 4-diphosphate reductase (dmpp) (DMPPS_syn), EC 1.17.1.2
   1-hydroxy-2-methyl-2-(E)-butenyl 4-diphosphate + H+ + NADPH -> Dimethylallyl diphosphate + H2O + NADP+  (cytosol)
   Genes: k141_172_95

3. 1-hydroxy-2-methyl-2-(E)-butenyl 4-diphosphate reductase (ipdp) (IPDPS_syn), EC 1.17.1.2
   1-hydroxy-2-methyl-2-(E)-butenyl 4-diphosphate + H+ + NADPH -> H2O + Isopentenyl diphosphate + NADP+  (cytosol)
   Genes: k141_172_95

4. Geranylgeranyltranstransferase (GGTT), EC 2.5.1.81
   Geranylgeranyl diphosphate + Isopentenyl diphosphate -> All trans Pentaprenyl diphosphate + Diphosphate  (cytosol)
   Genes: k141_105_115 or k141_89_76

5. Trans pentaprenyltranstransferase (PPTT), EC 2.5.1.-
   Isopentenyl diphosphate + All trans Pentaprenyl diphosphate -> All trans Hexaprenyl diphosphate + Diphosphate  (cytosol)
   Genes: k141_105_115

6. 2C-methyl-D-erythritol 2,4 cyclodiphosphate dehydratase (MECDPDH_syn)
   2-C-methyl-D-erythritol 2,4-cyclodiphosphate + NADPH -> 1-hydroxy-2-methyl-2-(E)-butenyl 4-diphosphate + H2O + NADP+  (cytosol)
   Genes: k141_244_35